Metabolic pathways - Yersinia pestis Antiqua (biovar Antiqua) (part 4 of 9)
KEGG pathway ypa01100
Organism: Yersinia pestis Antiqua (biovar Antiqua) (Prokaryotes > Bacteria > Enterobacteria > Yersinia)
The steps and any description are KEGG's general ones. This genome's genes are matched to them by orthology.

Homoprotocatechuate degradation, homoprotocatechuate => 2-oxohept-3-enedioate (module M00533, complete in this genome)
3) 5-Carboxymethyl-2-hydroxymuconate <=> 5-Carboxy-2-oxohept-3-enedioate (R04379, EC 5.3.3.10). Catalysed by 5-carboxymethyl-2-hydroxymuconate isomerase: YPA_1137.
4) 5-Carboxy-2-oxohept-3-enedioate <=> 2-Hydroxyhepta-2,4-dienedioate. 5-Carboxy-2-oxohept-3-enedioate <=> 2-Hydroxyhepta-2,4-dienedioate + CO2 (R04380, EC 4.1.1.68). Catalysed by 5-oxopent-3-ene-1,2,5-tricarboxylate decarboxylase / 2-hydroxyhepta-2,4-diene-1,7-dioate isomerase: YPA_1133, YPA_1134.
5) 2-Hydroxyhepta-2,4-dienedioate <=> 2-Oxohept-3-enedioate. 2-Oxohept-3-enedioate <=> 2-Hydroxyhepta-2,4-dienedioate (R04134, EC 5.3.3.-). Catalysed by 5-oxopent-3-ene-1,2,5-tricarboxylate decarboxylase / 2-hydroxyhepta-2,4-diene-1,7-dioate isomerase: YPA_1133, YPA_1134.

Galacturonate degradation, bacteria, galacturonate => pyruvate + glyceraldehyde-3P (module M00631, complete in this genome)
1) D-Galacturonate <=> D-Tagaturonate (R01983, EC 5.3.1.12). Catalysed by glucuronate isomerase: YPA_3210.
2) D-Tagaturonate <=> D-Altronate. D-Altronate + NAD+ <=> D-Tagaturonate + NADH + H+ (R02555, EC 1.1.1.58). Catalysed by tagaturonate reductase: YPA_3208.
3) D-Altronate <=> 2-Dehydro-3-deoxy-D-gluconate. D-Altronate <=> 2-Dehydro-3-deoxy-D-gluconate + H2O (R01540, EC 4.2.1.7). Catalysed by altronate hydrolase: YPA_3207.
4) 2-Dehydro-3-deoxy-D-gluconate <=> 2-Dehydro-3-deoxy-6-phospho-D-gluconate. Reaction R01541 (YPA_3818), as in step 4 of module M00061.
5) 2-Dehydro-3-deoxy-6-phospho-D-gluconate <=> Pyruvate + D-Glyceraldehyde 3-phosphate. Reaction R05605 (YPA_1450), as in step 5 of module M00061.

Arginine succinyltransferase pathway, arginine => glutamate (module M00879, complete in this genome)
1) L-Arginine <=> N2-Succinyl-L-arginine. Succinyl-CoA + L-Arginine <=> CoA + N2-Succinyl-L-arginine (R00832, EC 2.3.1.109). Catalysed by arginine N-succinyltransferase: YPA_1345.
2) N2-Succinyl-L-arginine <=> N2-Succinyl-L-ornithine. N2-Succinyl-L-arginine + 2 H2O <=> N2-Succinyl-L-ornithine + CO2 + 2 Ammonia (R04189, EC 3.5.3.23). Catalysed by succinylarginine dihydrolase: YPA_1347.
3) N2-Succinyl-L-ornithine <=> N-Succinyl-L-glutamate 5-semialdehyde. N2-Succinyl-L-ornithine + 2-Oxoglutarate <=> N-Succinyl-L-glutamate 5-semialdehyde + L-Glutamate (R04217, EC 2.6.1.81). Catalysed by succinylornithine aminotransferase: YPA_1344.
4) N-Succinyl-L-glutamate 5-semialdehyde <=> N-Succinyl-L-glutamate. N-Succinyl-L-glutamate 5-semialdehyde + NAD+ + H2O <=> N-Succinyl-L-glutamate + NADH + H+ (R05049, EC 1.2.1.71). Catalysed by succinylglutamic semialdehyde dehydrogenase: YPA_1346.
5) N-Succinyl-L-glutamate <=> L-Glutamate. N-Succinyl-L-glutamate + H2O <=> L-Glutamate + Succinate (R00411, EC 3.5.1.96). Catalysed by succinylglutamate desuccinylase: YPA_1348.

Molybdenum cofactor biosynthesis, GTP => molybdenum cofactor (module M00880, complete in this genome)
1) GTP <=> (8S)-3',8-Cyclo-7,8-dihydroguanosine 5'-triphosphate. GTP + S-Adenosyl-L-methionine + Reduced acceptor <=> (8S)-3',8-Cyclo-7,8-dihydroguanosine 5'-triphosphate + 5'-Deoxyadenosine + L-Methionine + Acceptor (R09394, EC 4.1.99.22). Catalysed by GTP 3',8-cyclase: YPA_1066.
2) (8S)-3',8-Cyclo-7,8-dihydroguanosine 5'-triphosphate <=> Precursor Z. (8S)-3',8-Cyclo-7,8-dihydroguanosine 5'-triphosphate + H2O <=> Precursor Z + Diphosphate (R11372, EC 4.6.1.17). Catalysed by cyclic pyranopterin monophosphate synthase: YPA_1067.
3) Precursor Z <=> Molybdopterin. Precursor Z + 2 Thiocarboxy-[sulfur-carrier protein] <=> Molybdopterin + 2 Sulfur-carrier protein (R09395, EC 2.8.1.12). Catalysed by molybdopterin synthase catalytic subunit: YPA_1069.
4) Molybdopterin <=> Adenylated molybdopterin. ATP + Molybdopterin <=> Diphosphate + Adenylated molybdopterin (R09726, EC 2.7.7.75). Catalysed by molybdopterin adenylyltransferase: YPA_4058.
5) Adenylated molybdopterin <=> Molybdoenzyme molybdenum cofactor. Adenylated molybdopterin + Molybdate <=> Molybdoenzyme molybdenum cofactor + AMP + H2O (R09735, EC 2.10.1.1). Catalysed by molybdopterin molybdotransferase: YPA_0791.

Deferoxamine biosynthesis, lysine => deferoxamine E/B (module M01053, complete in this genome)
1) L-Lysine <=> Cadaverine. L-Lysine <=> Cadaverine + CO2 (R00462, EC 4.1.1.18). Catalysed by lysine decarboxylase: YPA_0823.
2) Cadaverine <=> N-Hydroxycadaverine. Cadaverine + FADH2 + Oxygen <=> N-Hydroxycadaverine + FAD + H2O (R13598, EC 1.14.13.-). Catalysed by putrescine/cadaverine/1,3-diaminopropane N-hydroxylase: YPA_0824.
3) N-Hydroxycadaverine <=> N1-Hydroxy-N1-succinylcadaverine. N-Hydroxycadaverine + Succinyl-CoA <=> N1-Hydroxy-N1-succinylcadaverine + CoA (R13599, EC 2.3.1.-). Catalysed by hydroxycadaverine acyltransferase: YPA_0825.
4) N1-Hydroxy-N1-succinylcadaverine <=> Desferrioxamine G1. 3 N1-Hydroxy-N1-succinylcadaverine + ATP <=> Desferrioxamine G1 + Diphosphate + AMP + H2O (R13601, EC 6.3.2.-). Catalysed by desferrioxamine E synthetase: YPA_0826.
5) Desferrioxamine G1 <=> Desferrioxamine E. Desferrioxamine G1 + ATP <=> Desferrioxamine E + Diphosphate + AMP (R13602, EC 2.3.1.-). Catalysed by desferrioxamine E synthetase: YPA_0826.
6) From the product of step 2: N-Hydroxycadaverine <=> N-Hydroxy-N-acetylcadaverine. N-Hydroxycadaverine + Acetyl-CoA <=> N-Hydroxy-N-acetylcadaverine + CoA (R13600). Catalysed by hydroxycadaverine acyltransferase: YPA_0825.
7) N-Hydroxy-N-acetylcadaverine + N1-Hydroxy-N1-succinylcadaverine <=> Deferoxamine. Reaction R13603. No gene is listed for this step.

Adenine ribonucleotide biosynthesis, IMP => ADP,ATP (module M00049, complete in this genome)
1) IMP <=> N6-(1,2-Dicarboxyethyl)-AMP. GTP + IMP + L-Aspartate <=> GDP + Orthophosphate + N6-(1,2-Dicarboxyethyl)-AMP (R01135, EC 6.3.4.4). Catalysed by adenylosuccinate synthase: YPA_3906.
2) N6-(1,2-Dicarboxyethyl)-AMP <=> AMP. N6-(1,2-Dicarboxyethyl)-AMP <=> Fumarate + AMP (R01083, EC 4.3.2.2). Catalysed by adenylosuccinate lyase: YPA_1888.
3) AMP <=> ADP. ATP + AMP <=> 2 ADP (R00127, EC 2.7.4.3). Catalysed by adenylate kinase: YPA_2611.
4) ADP <=> ATP. ATP + NDP <=> ADP + Nucleoside triphosphate (R00331, EC 2.7.4.6). Catalysed by nucleoside-diphosphate kinase: YPA_2323.

CMP-KDO biosynthesis, ribulose-5P => CMP-KDO (module M00063, complete in this genome)
1) D-Ribulose 5-phosphate <=> D-Arabinose 5-phosphate. D-Arabinose 5-phosphate <=> D-Ribulose 5-phosphate (R01530, EC 5.3.1.13). Catalysed by arabinose-5-phosphate isomerase: YPA_3726.
2) D-Arabinose 5-phosphate <=> 3-Deoxy-D-manno-octulosonate 8-phosphate. 3-Deoxy-D-manno-octulosonate 8-phosphate + Orthophosphate <=> Phosphoenolpyruvate + D-Arabinose 5-phosphate + H2O (R03254, EC 2.5.1.55). Catalysed by 2-dehydro-3-deoxyphosphooctonate aldolase (KDO 8-P synthase): YPA_1405.
3) 3-Deoxy-D-manno-octulosonate 8-phosphate <=> 3-Deoxy-D-manno-octulosonate. 3-Deoxy-D-manno-octulosonate 8-phosphate + H2O <=> 3-Deoxy-D-manno-octulosonate + Orthophosphate (R03350, EC 3.1.3.45). Catalysed by 3-deoxy-D-manno-octulosonate 8-phosphate phosphatase (KDO 8-P phosphatase): YPA_3725.
4) 3-Deoxy-D-manno-octulosonate <=> CMP-3-deoxy-D-manno-octulosonate. CTP + 3-Deoxy-D-manno-octulosonate <=> Diphosphate + CMP-3-deoxy-D-manno-octulosonate (R03351, EC 2.7.7.38). Catalysed by 3-deoxy-manno-octulosonate cytidylyltransferase (CMP-KDO synthetase): YPA_0694.

Assimilatory sulfate reduction, sulfate => H2S (module M00176, complete in this genome)
1) Sulfate <=> Adenylyl sulfate. ATP + Sulfate <=> Diphosphate + Adenylyl sulfate (R00529, EC 2.7.7.4). Catalysed by sulfate adenylyltransferase subunit 1: YPA_2778; sulfate adenylyltransferase subunit 2: YPA_2777.
2) Adenylyl sulfate <=> 3'-Phosphoadenylyl sulfate. ATP + Adenylyl sulfate <=> ADP + 3'-Phosphoadenylyl sulfate (R00509, EC 2.7.1.25). Catalysed by adenylylsulfate kinase: YPA_2779.
3) 3'-Phosphoadenylyl sulfate <=> Sulfite. Thioredoxin + 3'-Phosphoadenylyl sulfate <=> Thioredoxin disulfide + Sulfite + Adenosine 3',5'-bisphosphate (R02021, EC 1.8.4.8). Catalysed by phosphoadenosine phosphosulfate reductase: YPA_2868.
4) Sulfite <=> Hydrogen sulfide. Hydrogen sulfide + 3 NADP+ + 3 H2O <=> Sulfite + 3 NADPH + 3 H+ (R00858, EC 1.8.1.2). Catalysed by sulfite reductase (NADPH) flavoprotein alpha-component: YPA_2870; sulfite reductase (NADPH) hemoprotein beta-component: YPA_2869.

Glycine cleavage system (module M00621, complete in this genome)
1) Glycine + Lipoylprotein <=> [Protein]-S8-aminomethyldihydrolipoyllysine + CO2 (R03425, EC 1.4.4.2). Catalysed by glycine cleavage system P protein (glycine dehydrogenase): YPA_0362.
2) [Protein]-S8-aminomethyldihydrolipoyllysine + Tetrahydrofolate <=> Dihydrolipoylprotein + 5,10-Methylenetetrahydrofolate + Ammonia (R04125, EC 2.1.2.10). Catalysed by glycine cleavage system T protein (aminomethyltransferase): YPA_0360.
3) Dihydrolipoylprotein <=> Lipoylprotein. Dihydrolipoylprotein + NAD+ <=> Lipoylprotein + NADH + H+ (R03815, EC 1.8.1.4). Catalysed by dihydrolipoyl dehydrogenase: YPA_0105, YPA_2919.
4) From the substrate of step 2: Glycine + Tetrahydrofolate <=> Ammonia + 5,10-Methylenetetrahydrofolate. Glycine + Tetrahydrofolate + NAD+ <=> 5,10-Methylenetetrahydrofolate + Ammonia + CO2 + NADH + H+ (R01221, EC 1.4.1.27). Catalysed by glycine cleavage system P protein (glycine dehydrogenase): YPA_0362; dihydrolipoyl dehydrogenase: YPA_0105, YPA_2919; glycine cleavage system T protein (aminomethyltransferase): YPA_0360; glycine cleavage system H protein: YPA_0361.

Galactose degradation, Leloir pathway, galactose => alpha-D-glucose-1P (module M00632, complete in this genome)
1) D-Galactose <=> alpha-D-Galactose (R10619, EC 5.1.3.3). Catalysed by aldose 1-epimerase: YPA_1043.
2) alpha-D-Galactose <=> alpha-D-Galactose 1-phosphate. ATP + alpha-D-Galactose <=> ADP + alpha-D-Galactose 1-phosphate (R01092, EC 2.7.1.6). Catalysed by galactokinase: YPA_1045.
3) alpha-D-Galactose 1-phosphate + UDP-glucose <=> UDP-alpha-D-galactose + D-Glucose 1-phosphate. UDP-glucose + alpha-D-Galactose 1-phosphate <=> D-Glucose 1-phosphate + UDP-alpha-D-galactose (R00955, EC 2.7.7.12). Catalysed by UDPglucose--hexose-1-phosphate uridylyltransferase: YPA_1046.
4) UDP-alpha-D-galactose <=> UDP-glucose. UDP-glucose <=> UDP-alpha-D-galactose (R00291, EC 5.1.3.2). Catalysed by UDP-glucose 4-epimerase: YPA_1047.

Leucine biosynthesis, 2-oxoisovalerate => 2-oxoisocaproate (module M00432, complete in this genome)
1) 3-Methyl-2-oxobutanoic acid + Acetyl-CoA <=> alpha-Isopropylmalate. alpha-Isopropylmalate + CoA <=> Acetyl-CoA + 3-Methyl-2-oxobutanoic acid + H2O (R01213, EC 2.3.3.13). Catalysed by 2-isopropylmalate synthase: YPA_3564.
2) alpha-Isopropylmalate => (2R,3S)-3-Isopropylmalate. alpha-Isopropylmalate <=> 2-Isopropylmaleate + H2O (R03968, EC 4.2.1.33). Catalysed by 3-isopropylmalate/(R)-2-methylmalate dehydratase large subunit: YPA_3566; 3-isopropylmalate/(R)-2-methylmalate dehydratase small subunit: YPA_3567. Then: (2R,3S)-3-Isopropylmalate <=> 2-Isopropylmaleate + H2O (R04001, EC 4.2.1.33). Catalysed by 3-isopropylmalate/(R)-2-methylmalate dehydratase large subunit: YPA_3566; 3-isopropylmalate/(R)-2-methylmalate dehydratase small subunit: YPA_3567.
3) (2R,3S)-3-Isopropylmalate <=> 4-Methyl-2-oxopentanoate. (2R,3S)-3-Isopropylmalate + NAD+ <=> (2S)-2-Isopropyl-3-oxosuccinate + NADH + H+ (R04426, EC 1.1.1.85). Catalysed by 3-isopropylmalate dehydrogenase: YPA_3565. Then: 4-Methyl-2-oxopentanoate + CO2 <=> (2S)-2-Isopropyl-3-oxosuccinate (R01652). Non-enzymatic.

Fatty acid biosynthesis, initiation (module M00082, complete in this genome)
1) Acetyl-CoA <=> Malonyl-CoA. ATP + Acetyl-CoA + HCO3- <=> ADP + Orthophosphate + Malonyl-CoA (R00742, EC 6.4.1.2). Catalysed by acetyl-CoA carboxylase, biotin carboxylase subunit: YPA_3671; acetyl-CoA carboxylase carboxyl transferase subunit alpha: YPA_0536; acetyl-CoA carboxylase carboxyl transferase subunit beta: YPA_2076; acetyl-CoA carboxylase biotin carboxyl carrier protein: YPA_3672.
2) Malonyl-CoA <=> Malonyl-[acyl-carrier protein]. Malonyl-CoA + Acyl-carrier protein <=> CoA + Malonyl-[acyl-carrier protein] (R01626, EC 2.3.1.39). Catalysed by [acyl-carrier-protein] S-malonyltransferase: YPA_0756, YPA_1927.
3) From the substrate of step 1: Acetyl-CoA <=> Acetyl-[acyl-carrier protein]. Reaction R01624. No gene is listed for this step.
4) Acetyl-[acyl-carrier protein] + Malonyl-[acyl-carrier protein] <=> Acetoacetyl-[acp]. Reaction R04355 (YPA_0748, YPA_2086, YPA_0719, YPA_1924), as in step 1 of module M00083.
Alternative to steps 3-4: Acetyl-CoA + Malonyl-[acyl-carrier protein] <=> Acetoacetyl-[acp]. Acetyl-CoA + Malonyl-[acyl-carrier protein] <=> Acetoacetyl-[acp] + CoA + CO2 (R10707, EC 2.3.1.180). Catalysed by 3-oxoacyl-[acyl-carrier-protein] synthase III: YPA_1359, YPA_1360, YPA_1928.

Pyruvate oxidation, pyruvate => acetyl-CoA (module M00307, complete in this genome)
1) Pyruvate + Thiamin diphosphate => 2-(alpha-Hydroxyethyl)thiamine diphosphate. Pyruvate + Thiamin diphosphate <=> 2-(alpha-Hydroxyethyl)thiamine diphosphate + CO2 (R00014, EC 1.2.4.1, 2.2.1.6). Catalysed by pyruvate dehydrogenase E1 component: YPA_2921; acetolactate synthase I/II/III large subunit: YPA_0121, YPA_1642, YPA_3560; acetolactate synthase I/III small subunit: YPA_1643, YPA_3559; acetolactate synthase II small subunit: YPA_0122.
2) 2-(alpha-Hydroxyethyl)thiamine diphosphate + Enzyme N6-(lipoyl)lysine <=> [Dihydrolipoyllysine-residue acetyltransferase] S-acetyldihydrolipoyllysine + Thiamin diphosphate (R03270, EC 1.2.4.1). Catalysed by pyruvate dehydrogenase E1 component: YPA_2921.
3) [Dihydrolipoyllysine-residue acetyltransferase] S-acetyldihydrolipoyllysine => Acetyl-CoA + Enzyme N6-(dihydrolipoyl)lysine. Acetyl-CoA + Enzyme N6-(dihydrolipoyl)lysine <=> CoA + [Dihydrolipoyllysine-residue acetyltransferase] S-acetyldihydrolipoyllysine (R02569, EC 2.3.1.12). Catalysed by pyruvate dehydrogenase E2 component (dihydrolipoyllysine-residue acetyltransferase): YPA_2920.
Alternative to steps 1-3: Pyruvate <=> Acetyl-CoA. Pyruvate + CoA + NAD+ <=> Acetyl-CoA + CO2 + NADH + H+ (R00209, EC 1.2.1.104). Catalysed by pyruvate dehydrogenase E1 component: YPA_2921; dihydrolipoyl dehydrogenase: YPA_0105, YPA_2919; pyruvate dehydrogenase E2 component (dihydrolipoyllysine-residue acetyltransferase): YPA_2920. Alternatively: 2 Reduced ferredoxin + Acetyl-CoA + CO2 + 2 H+ <=> 2 Oxidized ferredoxin + Pyruvate + CoA (R01196, EC 1.2.7.1). Catalysed by pyruvate-ferredoxin/flavodoxin oxidoreductase: YPA_1683. Alternatively: Pyruvate + CoA + Oxidized flavodoxin <=> Acetyl-CoA + CO2 + Reduced flavodoxin (R10866, EC 1.2.8.1). Catalysed by pyruvate-ferredoxin/flavodoxin oxidoreductase: YPA_1683.
4) Enzyme N6-(dihydrolipoyl)lysine <=> Enzyme N6-(lipoyl)lysine. Reaction R07618 (YPA_0105, YPA_2919), as in step 6 of module M00009.

Glycogen biosynthesis, glucose-1P => glycogen/starch (module M00854, complete in this genome)
1) D-Glucose 1-phosphate <=> UDP-glucose. UTP + D-Glucose 1-phosphate <=> Diphosphate + UDP-glucose (R00289, EC 2.7.7.9). Catalysed by UTP--glucose-1-phosphate uridylyltransferase: YPA_0834, YPA_0835.
2) UDP-glucose <=> Amylose. Reaction R00292. No gene is listed for this step.
3) From the substrate of step 1: D-Glucose 1-phosphate <=> ADP-glucose. ATP + D-Glucose 1-phosphate <=> Diphosphate + ADP-glucose (R00948, EC 2.7.7.27). Catalysed by glucose-1-phosphate adenylyltransferase: YPA_3769.
4) ADP-glucose <=> Amylose. ADP-glucose + Amylose <=> ADP + Amylose (R02421, EC 2.4.1.21). Catalysed by starch synthase: YPA_3768.
5) Amylose <=> Starch (R02110, EC 2.4.1.18). Catalysed by 1,4-alpha-glucan branching enzyme: YPA_3771.

Lipoic acid biosynthesis, plants and bacteria, octanoyl-ACP => dihydrolipoyl-E2/H (module M00881, complete in this genome)
1) Octanoyl-[acp] <=> [Lipoyl-carrier protein E2]-N6-octanoyl-L-lysine. Octanoyl-[acp] + Lipoyl-carrier protein E2 <=> [Lipoyl-carrier protein E2]-N6-octanoyl-L-lysine + Acyl-carrier protein (R12427, EC 2.3.1.181). Catalysed by lipoyl(octanoyl) transferase: YPA_2500.
2) [Lipoyl-carrier protein E2]-N6-octanoyl-L-lysine <=> Enzyme N6-(dihydrolipoyl)lysine. [Lipoyl-carrier protein E2]-N6-octanoyl-L-lysine + [Fe-S] cluster scaffold protein carrying a [4Fe-4S]2+ cluster + 2 S-Adenosyl-L-methionine + 2 Reduced [2Fe-2S] ferredoxin + 8 H+ <=> Enzyme N6-(dihydrolipoyl)lysine + [Fe-S] cluster scaffold protein + 2 Hydrogen sulfide + 4 Fe2+ + 2 L-Methionine + 2 5'-Deoxyadenosine + 2 Oxidized [2Fe-2S] ferredoxin (R12423, EC 2.8.1.8). Catalysed by lipoyl synthase: YPA_2501.
3) From the substrate of step 1: Octanoyl-[acp] <=> [Glycine cleavage system H]-N6-octanoyl-L-lysine. Octanoyl-[acp] + Glycine cleavage system H <=> [Glycine cleavage system H]-N6-octanoyl-L-lysine + Acyl-carrier protein (R12428, EC 2.3.1.181). Catalysed by lipoyl(octanoyl) transferase: YPA_2500.
4) [Glycine cleavage system H]-N6-octanoyl-L-lysine <=> Dihydrolipoylprotein. [Glycine cleavage system H]-N6-octanoyl-L-lysine + [Fe-S] cluster scaffold protein carrying a [4Fe-4S]2+ cluster + 2 S-Adenosyl-L-methionine + 2 Reduced [2Fe-2S] ferredoxin + 8 H+ <=> Dihydrolipoylprotein + [Fe-S] cluster scaffold protein + 2 Hydrogen sulfide + 4 Fe2+ + 2 L-Methionine + 2 5'-Deoxyadenosine + 2 Oxidized [2Fe-2S] ferredoxin (R12424, EC 2.8.1.8). Catalysed by lipoyl synthase: YPA_2501.

Aerobactin biosynthesis, lysine => aerobactin (module M00918, complete in this genome)
1) L-Lysine <=> N6-Hydroxy-L-lysine. L-Lysine + Oxygen + NADPH + H+ <=> N6-Hydroxy-L-lysine + NADP+ + H2O (R00448, EC 1.14.13.59). Catalysed by lysine N6-hydroxylase: YPA_0271.
2) N6-Hydroxy-L-lysine <=> N6-Acetyl-N6-hydroxy-L-lysine. Acetyl-CoA + N6-Hydroxy-L-lysine <=> CoA + N6-Acetyl-N6-hydroxy-L-lysine (R03168, EC 2.3.1.102). Catalysed by acetyl CoA:N6-hydroxylysine acetyl transferase: YPA_0273.
3) N6-Acetyl-N6-hydroxy-L-lysine + Citrate <=> N2-Citryl-N6-acetyl-N6-hydroxy-L-lysine. Citrate + N6-Acetyl-N6-hydroxy-L-lysine + ATP <=> N2-Citryl-N6-acetyl-N6-hydroxy-L-lysine + AMP + Diphosphate (R10090, EC 6.3.2.38). Catalysed by N2-citryl-N6-acetyl-N6-hydroxylysine synthase: YPA_0274, YPA_0275.
4) N2-Citryl-N6-acetyl-N6-hydroxy-L-lysine <=> Aerobactin. N2-Citryl-N6-acetyl-N6-hydroxy-L-lysine + N6-Acetyl-N6-hydroxy-L-lysine + ATP <=> Aerobactin + AMP + Diphosphate (R10091, EC 6.3.2.39). Catalysed by aerobactin synthase: YPA_0272.

dTDP-D-Fuc4NAc biosynthesis, Glc-1P => dTDP-D-Fuc4NAc (module M01025, complete in this genome)
1) D-Glucose 1-phosphate <=> dTDP-glucose. dTTP + D-Glucose 1-phosphate <=> Diphosphate + dTDP-glucose (R02328, EC 2.7.7.24). Catalysed by glucose-1-phosphate thymidylyltransferase: YPA_0157.
2) dTDP-glucose <=> dTDP-4-oxo-6-deoxy-D-glucose. dTDP-glucose <=> dTDP-4-oxo-6-deoxy-D-glucose + H2O (R06513, EC 4.2.1.46). Catalysed by dTDP-glucose 4,6-dehydratase: YPA_0156.
3) dTDP-4-oxo-6-deoxy-D-glucose <=> dTDP-4-amino-4,6-dideoxy-D-galactose. dTDP-4-amino-4,6-dideoxy-D-galactose + 2-Oxoglutarate <=> dTDP-4-oxo-6-deoxy-D-glucose + L-Glutamate (R04438, EC 2.6.1.59). Catalysed by dTDP-4-amino-4,6-dideoxygalactose transaminase: YPA_0159.
4) dTDP-4-amino-4,6-dideoxy-D-galactose <=> dTDP-4-acetamido-4,6-dideoxy-alpha-D-galactose. Acetyl-CoA + dTDP-4-amino-4,6-dideoxy-D-galactose <=> CoA + dTDP-4-acetamido-4,6-dideoxy-alpha-D-galactose (R10142, EC 2.3.1.210). Catalysed by dTDP-4-amino-4,6-dideoxy-D-galactose acyltransferase: YPA_0158.

Serine biosynthesis, glycerate-3P => serine (module M00020, complete in this genome)
1) 3-Phospho-D-glycerate <=> 3-Phosphonooxypyruvate. 3-Phospho-D-glycerate + NAD+ <=> 3-Phosphonooxypyruvate + NADH + H+ (R01513, EC 1.1.1.95). Catalysed by D-3-phosphoglycerate dehydrogenase / 2-oxoglutarate reductase: YPA_0353, YPA_1004.
2) 3-Phosphonooxypyruvate <=> O-Phospho-L-serine. O-Phospho-L-serine + 2-Oxoglutarate <=> 3-Phosphonooxypyruvate + L-Glutamate (R04173, EC 2.6.1.52). Catalysed by phosphoserine aminotransferase: YPA_0680.
3) O-Phospho-L-serine <=> L-Serine. O-Phospho-L-serine + H2O <=> L-Serine + Orthophosphate (R00582, EC 3.1.3.3). Catalysed by phosphoserine phosphatase: YPA_3842.

Phenylalanine biosynthesis, chorismate => phenylpyruvate => phenylalanine (module M00024, complete in this genome)
1) Chorismate <=> Prephenate (R01715, EC 5.4.99.5). Catalysed by chorismate mutase: YPA_0640; chorismate mutase / prephenate dehydratase: YPA_2773; chorismate mutase / prephenate dehydrogenase: YPA_2860.
2) Prephenate <=> Phenylpyruvate. Prephenate <=> Phenylpyruvate + H2O + CO2 (R01373, EC 4.2.1.51, 4.2.1.91). Catalysed by cyclohexadienyl dehydratase: YPA_2800; chorismate mutase / prephenate dehydratase: YPA_2773.
3) Phenylpyruvate <=> L-Phenylalanine. L-Phenylalanine + 2-Oxoglutarate <=> Phenylpyruvate + L-Glutamate (R00694, EC 2.6.1.1, 2.6.1.57, 2.6.1.9). Catalysed by aspartate aminotransferase: YPA_0704; histidinol-phosphate aminotransferase: YPA_0843; aromatic-amino-acid transaminase: YPA_3963.

Tyrosine biosynthesis, chorismate => HPP => tyrosine (module M00025, complete in this genome)
1) Chorismate <=> Prephenate. Reaction R01715 (YPA_0640, YPA_2773, YPA_2860), as in step 1 of module M00024.
2) Prephenate <=> 3-(4-Hydroxyphenyl)pyruvate. Prephenate + NAD+ <=> 3-(4-Hydroxyphenyl)pyruvate + CO2 + NADH + H+ (R01728, EC 1.3.1.12). Catalysed by chorismate mutase / prephenate dehydrogenase: YPA_2860.
3) 3-(4-Hydroxyphenyl)pyruvate <=> L-Tyrosine. L-Tyrosine + 2-Oxoglutarate <=> 3-(4-Hydroxyphenyl)pyruvate + L-Glutamate (R00734, EC 2.6.1.1, 2.6.1.57, 2.6.1.9). Catalysed by aspartate aminotransferase: YPA_0704; histidinol-phosphate aminotransferase: YPA_0843; aromatic-amino-acid transaminase: YPA_3963.

Proline biosynthesis, glutamate => proline (module M00015, complete in this genome)
1) L-Glutamate <=> L-Glutamyl 5-phosphate. ATP + L-Glutamate <=> ADP + L-Glutamyl 5-phosphate (R00239, EC 2.7.2.11). Catalysed by glutamate 5-kinase: YPA_2714.
2) L-Glutamyl 5-phosphate <=> L-Glutamate 5-semialdehyde. L-Glutamate 5-semialdehyde + Orthophosphate + NADP+ <=> L-Glutamyl 5-phosphate + NADPH + H+ (R03313, EC 1.2.1.41). Catalysed by glutamate-5-semialdehyde dehydrogenase: YPA_2713.
3) L-Glutamate 5-semialdehyde <=> (S)-1-Pyrroline-5-carboxylate. L-Glutamate 5-semialdehyde <=> (S)-1-Pyrroline-5-carboxylate + H2O (R03314). Non-enzymatic.
4) (S)-1-Pyrroline-5-carboxylate <=> L-Proline. L-Proline + NADP+ <=> (S)-1-Pyrroline-5-carboxylate + NADPH + H+ (R01251, EC 1.5.1.2). Catalysed by pyrroline-5-carboxylate reductase: YPA_0323.

Betaine biosynthesis, choline => betaine (module M00555, complete in this genome)
1) Choline <=> Betaine aldehyde. Choline + Acceptor <=> Betaine aldehyde + Reduced acceptor (R01025, EC 1.1.99.1). Catalysed by choline dehydrogenase: YPA_1073.
2) Betaine aldehyde <=> Betaine. Betaine aldehyde + NAD+ + H2O <=> Betaine + NADH + 2 H+ (R02565, EC 1.2.1.8). Catalysed by betaine-aldehyde dehydrogenase: YPA_1074. Alternatively: Betaine aldehyde + NADP+ + H2O <=> Betaine + NADPH + 2 H+ (R02566, EC 1.2.1.8). Catalysed by betaine-aldehyde dehydrogenase: YPA_1074.

Dissimilatory nitrate reduction, nitrate => ammonia (module M00530, complete in this genome)
1) Nitrate <=> Nitrite. Nitrite + Acceptor + H2O <=> Nitrate + Reduced acceptor (R00798, EC 1.7.99.-). Catalysed by nitrate reductase (cytochrome): YPA_2229; nitrate reductase (cytochrome), electron transfer subunit: YPA_2228. Alternatively: 2 Ferrocytochrome + Nitrate <=> 2 Ferricytochrome + Nitrite + H2O (R03071, EC 1.9.6.1). Catalysed by nitrate reductase (cytochrome): YPA_2229.
2) Nitrite <=> Ammonia. Ammonia + 3 NAD+ + 2 H2O <=> Nitrite + 3 NADH + 3 H+ (R00787, EC 1.7.1.15). Catalysed by nitrite reductase (NADH) large subunit: YPA_3308; nitrite reductase (NADH) small subunit: YPA_3309.

Phosphatidylethanolamine (PE) biosynthesis, PA => PS => PE (module M00093, complete in this genome)
1) Phosphatidate <=> CDP-diacylglycerol. CTP + Phosphatidate <=> Diphosphate + CDP-diacylglycerol (R01799, EC 2.7.7.41). Catalysed by phosphatidate cytidylyltransferase: YPA_0526, YPA_2561.
2) CDP-diacylglycerol <=> Phosphatidylserine. CDP-diacylglycerol + L-Serine <=> CMP + Phosphatidylserine (R01800, EC 2.7.8.8). Catalysed by CDP-diacylglycerol---serine O-phosphatidyltransferase: YPA_2764.
3) Phosphatidylserine <=> Phosphatidylethanolamine. Phosphatidylserine <=> Phosphatidylethanolamine + CO2 (R02055, EC 4.1.1.65). Catalysed by phosphatidylserine decarboxylase: YPA_3920.

Arginine biosynthesis, ornithine => arginine (module M00844, complete in this genome)
1) Carbamoyl phosphate + L-Ornithine <=> L-Citrulline. Carbamoyl phosphate + L-Ornithine <=> Orthophosphate + L-Citrulline (R01398, EC 2.1.3.3). Catalysed by ornithine carbamoyltransferase: YPA_2947, YPA_2948.
2) L-Citrulline + L-Aspartate <=> N-(L-Arginino)succinate. ATP + L-Citrulline + L-Aspartate <=> AMP + Diphosphate + N-(L-Arginino)succinate (R01954, EC 6.3.4.5). Catalysed by argininosuccinate synthase: YPA_0865, YPA_0866.
3) N-(L-Arginino)succinate <=> L-Arginine + Fumarate. N-(L-Arginino)succinate <=> Fumarate + L-Arginine (R01086, EC 4.3.2.1). Catalysed by argininosuccinate lyase: YPA_0099.

GDP-Man biosynthesis, Fru-6P => GDP-Man (module M01000, complete in this genome)
1) D-Fructose 6-phosphate <=> D-Mannose 6-phosphate. D-Mannose 6-phosphate <=> D-Fructose 6-phosphate (R00772, EC 5.3.1.8). Catalysed by mannose-6-phosphate isomerase: YPA_1623.
2) D-Mannose 6-phosphate <=> D-Mannose 1-phosphate (R01818, EC 5.4.2.8). Catalysed by phosphomannomutase: YPA_1975, YPA_2592.
3) D-Mannose 1-phosphate <=> GDP-mannose. GTP + D-Mannose 1-phosphate <=> Diphosphate + GDP-mannose (R00885, EC 2.7.7.13). Catalysed by mannose-1-phosphate guanylyltransferase: YPA_2594.

Cysteine biosynthesis, serine => cysteine (module M00021, complete in this genome)
1) L-Serine <=> O-Acetyl-L-serine. L-Serine + Acetyl-CoA <=> O-Acetyl-L-serine + CoA (R00586, EC 2.3.1.30). Catalysed by serine O-acetyltransferase: YPA_3473.
2) O-Acetyl-L-serine + Hydrogen sulfide <=> L-Cysteine. O-Acetyl-L-serine + Hydrogen sulfide <=> L-Cysteine + Acetate (R00897, EC 2.5.1.47). Catalysed by cysteine synthase: YPA_2182, YPA_4106.

Glutathione biosynthesis, glutamate => glutathione (module M00118, complete in this genome)
1) L-Glutamate <=> gamma-L-Glutamyl-L-cysteine. ATP + L-Glutamate + L-Cysteine <=> ADP + Orthophosphate + gamma-L-Glutamyl-L-cysteine (R00894, EC 6.3.2.2). Catalysed by glutamate---cysteine ligase: YPA_2843.
2) gamma-L-Glutamyl-L-cysteine <=> Glutathione. ATP + gamma-L-Glutamyl-L-cysteine + Glycine <=> ADP + Orthophosphate + Glutathione (R00497, EC 6.3.2.3). Catalysed by glutathione synthase: YPA_0330.

Phosphate acetyltransferase-acetate kinase pathway, acetyl-CoA => acetate (module M00579, complete in this genome)
1) Acetyl-CoA <=> Acetyl phosphate. Acetyl-CoA + Orthophosphate <=> CoA + Acetyl phosphate (R00230, EC 2.3.1.8). Catalysed by phosphate acetyltransferase: YPA_2056.
2) Acetyl phosphate <=> Acetate. ATP + Acetate <=> ADP + Acetyl phosphate (R00315, EC 2.7.2.1). Catalysed by acetate kinase: YPA_2055.

Glycogen degradation, glycogen => glucose-6P (module M00855, complete in this genome)
1) Starch <=> D-Glucose 1-phosphate. Starch + Orthophosphate <=> Amylose + D-Glucose 1-phosphate (R02111, EC 2.4.1.1). Catalysed by glycogen phosphorylase: YPA_3344, YPA_3767; 4-alpha-glucanotransferase: YPA_3343; glycogen debranching enzyme: YPA_3770.
2) D-Glucose 1-phosphate <=> D-Glucose 6-phosphate (R08639, EC 5.4.2.2). Catalysed by phosphoglucomutase: YPA_2414.

Proline degradation, proline => glutamate (module M00970, complete in this genome)
1) L-Proline <=> (S)-1-Pyrroline-5-carboxylate. L-Proline + Quinone <=> (S)-1-Pyrroline-5-carboxylate + Hydroquinone (R01253, EC 1.5.5.2). Catalysed by RHH-type transcriptional regulator, proline utilization regulon repressor / proline dehydrogenase / delta 1-pyrroline-5-carboxylate dehydrogenase: YPA_1229.
2) (S)-1-Pyrroline-5-carboxylate <=> L-Glutamate 5-semialdehyde. L-Glutamate 5-semialdehyde <=> (S)-1-Pyrroline-5-carboxylate + H2O (R03314). Non-enzymatic.
3) L-Glutamate 5-semialdehyde <=> L-Glutamate. L-Glutamate 5-semialdehyde + NADP+ + H2O <=> L-Glutamate + NADPH + H+ (R13148, EC 1.2.1.88). Catalysed by RHH-type transcriptional regulator, proline utilization regulon repressor / proline dehydrogenase / delta 1-pyrroline-5-carboxylate dehydrogenase: YPA_1229.

GDP-L-Fuc biosynthesis, GDP-Man => GDP-L-Fuc (module M01016, complete in this genome)
1) GDP-mannose <=> GDP-4-dehydro-6-deoxy-D-mannose. GDP-mannose <=> GDP-4-dehydro-6-deoxy-D-mannose + H2O (R00888, EC 4.2.1.47). Catalysed by GDPmannose 4,6-dehydratase: YPA_2596, YPA_2597.
2) GDP-4-dehydro-6-deoxy-D-mannose <=> GDP-L-fucose. GDP-L-fucose + NADP+ <=> GDP-4-dehydro-6-deoxy-D-mannose + NADPH + H+ (R05692, EC 1.1.1.271). Catalysed by GDP-L-fucose synthase: YPA_2595.

UDP-ManNAcA biosynthesis, UDP-GlcNAc => UDP-ManNAcA (module M01014, complete in this genome)
1) UDP-N-acetyl-alpha-D-glucosamine <=> UDP-N-acetyl-D-mannosamine (R00420, EC 5.1.3.14). Catalysed by UDP-N-acetylglucosamine 2-epimerase (non-hydrolysing): YPA_0154.
2) UDP-N-acetyl-D-mannosamine <=> UDP-N-acetyl-D-mannosaminouronate. UDP-N-acetyl-D-mannosamine + 2 NAD+ + H2O <=> UDP-N-acetyl-D-mannosaminouronate + 2 NADH + 2 H+ (R03317, EC 1.1.1.336). Catalysed by UDP-N-acetyl-D-mannosaminuronic acid dehydrogenase: YPA_0155.

Reductive pentose phosphate cycle (Calvin cycle) (module M00165, partly present)
1) CO2 + D-Ribulose 1,5-bisphosphate <=> 3-Phospho-D-glycerate. Reaction R00024. No gene is listed for this step.
2) 3-Phospho-D-glycerate <=> 3-Phospho-D-glyceroyl phosphate. Reaction R01512 (YPA_0343), as in step 7 of module M00001.
3) 3-Phospho-D-glyceroyl phosphate <=> D-Glyceraldehyde 3-phosphate. Reaction R01061 (YPA_1514), as in step 6 of module M00001.
4) D-Glyceraldehyde 3-phosphate <=> Glycerone phosphate. Reaction R01015 (YPA_3456), as in step 5 of module M00001.
5) D-Glyceraldehyde 3-phosphate + Glycerone phosphate <=> D-Fructose 1,6-bisphosphate. Reaction R01068 (YPA_0344, YPA_3788), as in step 4 of module M00001.
6) D-Fructose 1,6-bisphosphate <=> D-Fructose 6-phosphate. Reaction R00762 (YPA_3452, YPA_0070), as in step 8 of module M00003.
7) D-Fructose 6-phosphate + D-Glyceraldehyde 3-phosphate <=> D-Erythrose 4-phosphate + D-Xylulose 5-phosphate. Reaction R01067 (YPA_0340, YPA_2830, YPA_2831), as in step 8 of module M00004.
8) D-Erythrose 4-phosphate + Glycerone phosphate <=> Sedoheptulose 1,7-bisphosphate. Sedoheptulose 1,7-bisphosphate <=> Glycerone phosphate + D-Erythrose 4-phosphate (R01829, EC 4.1.2.13). Catalysed by fructose-bisphosphate aldolase, class II: YPA_0344, YPA_3788.
